One subsystem of AGORA2 Enterococcus faecalis B1851, a genome-scale metabolic model of Enterococcus faecalis B1851, version 2.01: 180 reactions and 126 genes.

reaction | equation | compartment | EC | gene rule | PMID
Demand for ATP, Cytosolic | ATP + H2O -> ADP + H+ + phosphate | cytosol | - | - | -
DNA replication | -> DNA replication | cytosol | - | SO5_RS04220 and SO5_RS12660 and SO5_RS12505 and SO5_RS08150 and SO5_RS12135 and SO5_RS16215 and SO5_RS12195 and (SO5_RS05375 or SO5_RS21010 or SO5_RS04255 or SO5_RS05455 or SO5_RS07055 or SO5_RS05690 or SO5_RS07005) and (SO5_RS14955 or SO5_RS08885 or SO5_RS10875) and SO5_RS04240 and SO5_RS08145 and SO5_RS17515 and SO5_RS17605 and unknown gene and SO5_RS12140 and SO5_RS12055 and SO5_RS04245 and SO5_RS12500 and SO5_RS19705 and SO5_RS04225 and SO5_RS09675 and SO5_RS19570 and unknown gene | -
Protein biosynthesis | -> Protein biosynthesis | cytosol | - | (SO5_RS17970 or SO5_RS07495 or SO5_RS20050 or SO5_RS17375) and SO5_RS08165 and SO5_RS05010 and SO5_RS20175 and SO5_RS05040 and SO5_RS04995 and SO5_RS04260 and SO5_RS19695 and SO5_RS05230 and SO5_RS05030 and SO5_RS04250 and SO5_RS04925 and SO5_RS10085 and SO5_RS05080 and SO5_RS05015 and SO5_RS17305 and SO5_RS09115 and SO5_RS08160 and SO5_RS10090 and SO5_RS15870 and SO5_RS09310 and (SO5_RS17140 or SO5_RS15435) and SO5_RS14165 and SO5_RS05005 and SO5_RS05255 and SO5_RS10360 and SO5_RS04990 and SO5_RS16340 and (SO5_RS07485 or SO5_RS07265 or SO5_RS09695) and SO5_RS04425 and SO5_RS08170 and SO5_RS17980 and SO5_RS11375 and SO5_RS09040 and SO5_RS19445 and SO5_RS12880 and SO5_RS19420 and SO5_RS16070 and SO5_RS05045 and SO5_RS04930 and SO5_RS05085 and SO5_RS17315 and SO5_RS20170 and SO5_RS09045 and SO5_RS04975 and SO5_RS04415 and (SO5_RS13090 or SO5_RS07710) and SO5_RS04965 and SO5_RS05000 and SO5_RS19660 and SO5_RS05095 and SO5_RS04215 and (SO5_RS04000 or SO5_RS04665) and (SO5_RS20045 or SO5_RS05025 or SO5_RS07480) and SO5_RS05035 and SO5_RS05075 and SO5_RS05055 and SO5_RS13830 and SO5_RS04970 and SO5_RS04985 and SO5_RS14170 and SO5_RS15995 and SO5_RS04955 and SO5_RS16200 and SO5_RS09300 and SO5_RS05020 and SO5_RS08515 and unknown gene and SO5_RS18355 and SO5_RS04980 and SO5_RS16030 and SO5_RS04270 and SO5_RS17310 and SO5_RS09470 and SO5_RS16025 and SO5_RS05050 and SO5_RS04960 | -
RNA transcription | -> RNA transcription | cytosol | - | SO5_RS20205 and SO5_RS10465 and SO5_RS05090 and SO5_RS20200 and SO5_RS12230 and SO5_RS12060 and SO5_RS19575 and unknown gene and SO5_RS10825 and SO5_RS10470 and SO5_RS13835 and SO5_RS04210 and unknown gene | -
Boundary reactions, cytosol, leaves the system: 2-(Hydroxymethyl)phenol; 4-Hydroxy-benzyl alcohol; 5-deoxyribose; 5-Methylthio-D-ribose; glycolaldehyde; Hydroquinone; Sodium; teichuronic acid (GlcA + GalNac, 45 repeating unit).
Boundary reactions, cytosol, both ways: 4,5-dihydroxy-2,3-pentanedione; Produced biomass; Peptidoglycan polymer (n-1 subunits).
Boundary reactions, extracellular space, both ways: 1,5-Diaminopentane; 2-Oxobutanoate; L-dopa; 4-Aminobenzoate; 4-Amino-5-hydroxymethyl-2-methylpyrimidine; 5-Fluorouracil; 5-Methyltetrahydrofolate; 7-Aminoclonazepam; Acetate; Acetaldehyde; N-acetyl-D-glucosamine; (R)-Acetoin; Adenine; Adenosine; Adenosylcobalamin; L-alanine; L-alanyl-L-aspartate; L-alanyl-L-glutamine; L-alanyl-L-glutamate; L-alanylglycine; L-alanyl-L-histidine; L-alanyl-L-leucine; L-alanyl-L-threonine; Allantoin; 7-Amino Nitrozepam; L-arabinose; Arbutin; L-arginine; Arsenobetaine; L-asparagine; L-aspartate; Biotin; calcium(2+); Cob(I)alamin; Cob(II)alamin; Cadmium; cellobiose; L-cysteinylglycine; Chloramphenicol; Choline; Choline sulfate; Citrate; Chloride; Carbon dioxide; Co2+; L-Carnitine; cytosine; crotonobetaine; Cu2+; L-cysteine; Clonazepam; Gemcitabine; 2,2-Difluorodeoxyuridine; Dopamine; 2-deoxy-D-ribose; Ethanolamine; Ethanol; 5-Fluorocytosine; Fe2+; Fe3+; Ferrichrome; Folate; Formate; D-Fructose; D-Galactose; galactitol; D-Glucosamine; gamma-butyrobetaine; D-glucose; D-gluconate; L-glutamine; L-glutamate; Glycine; Glycyl-L-asparagine; Glycyl-L-aspartate; glycine betaine; Glycerol; Gly-Cys; Glycyl-L-glutamine; Glycyl-L-glutamate; Glycylleucine; Glycyl-L-methionine; Glycylphenylalanine; Glycylproline; Glycyl-L-tyrosine; Guanine; proton; Water; Hydrogen sulfide; Hg2+; L-histidine; Hypoxanthine; L-isoleucine; potassium; Kestose (2 fru, 1 glc inulin-type fructo-oligosaccharide); Kestopentaose (4 fru, 1 glc inulin-type fructo-oligosaccharide); Kestotetraose (3 fru, 1 glc inulin-type fructo-oligosaccharide); L-lactate; Lactulose; Lactose; L-leucine; L-lysine; L-malate; Maltose; Maltohexaose; maltotriose; D-Mannose; D-Methionine; L-methionine; L-methionyl-L-alanine; L-methionine-R-sulfoxide; L-Methionine Sulfoxide; magnesium; Mn2+; D-Mannitol; Menaquinone 7; Menaquinone 8; Sodium; Nicotinate; Nitrosochloramphenicol; Ammonium; NMN; Nitrite; Nitrate; Nitrazepam, Benzalin, Neozepam; O2; Ornithine; Lead; L-phenylalanine; Protoheme; hydrogenphosphate; (R)-Pantothenate; Diphosphate; L-proline; Putrescine; Pyridoxamine; Pyridoxal; Pyridoxine; Pyruvate; Ubiquinone-8; R406; R788 (Fostamatinib); D-ribose; Riboflavin; Salicin; D-glucitol; L-serine; sulfate; Spermidine; Succinate.
Boundary reactions, extracellular space, both ways: Sucrose; 5,6,7,8-Tetrahydrofolate; Thiamin; L-threonine; trimethylamine; Trimethylamine N-oxide; Trehalose; L-tryptophan; Tyramine; L-tyrosine; uracil; Urea; L-valine; Xanthine; Zinc.

Genes: SO5_RS04220, SO5_RS12660, SO5_RS12505, SO5_RS08150, SO5_RS12135, SO5_RS16215, SO5_RS12195, SO5_RS05375, SO5_RS21010, SO5_RS04255, SO5_RS05455, SO5_RS07055, SO5_RS05690, SO5_RS07005, SO5_RS14955, SO5_RS08885, SO5_RS10875, SO5_RS04240, SO5_RS08145, SO5_RS17515, SO5_RS17605, SO5_RS12140, SO5_RS12055, SO5_RS04245, SO5_RS12500, SO5_RS19705, SO5_RS04225, SO5_RS09675, SO5_RS19570, SO5_RS17970, SO5_RS07495, SO5_RS20050, SO5_RS17375, SO5_RS08165, SO5_RS05010, SO5_RS20175, SO5_RS05040, SO5_RS04995, SO5_RS04260, SO5_RS19695, SO5_RS05230, SO5_RS05030, SO5_RS04250, SO5_RS04925, SO5_RS10085, SO5_RS05080, SO5_RS05015, SO5_RS17305, SO5_RS09115, SO5_RS08160, SO5_RS10090, SO5_RS15870, SO5_RS09310, SO5_RS17140, SO5_RS15435, SO5_RS14165, SO5_RS05005, SO5_RS05255, SO5_RS10360, SO5_RS04990, SO5_RS16340, SO5_RS07485, SO5_RS07265, SO5_RS09695, SO5_RS04425, SO5_RS08170, SO5_RS17980, SO5_RS11375, SO5_RS09040, SO5_RS19445, SO5_RS12880, SO5_RS19420, SO5_RS16070, SO5_RS05045, SO5_RS04930, SO5_RS05085, SO5_RS17315, SO5_RS20170, SO5_RS09045, SO5_RS04975, SO5_RS04415, SO5_RS13090, SO5_RS07710, SO5_RS04965, SO5_RS05000, SO5_RS19660, SO5_RS05095, SO5_RS04215, SO5_RS04000, SO5_RS04665, SO5_RS20045, SO5_RS05025, SO5_RS07480, SO5_RS05035, SO5_RS05075, SO5_RS05055, SO5_RS13830, SO5_RS04970, SO5_RS04985, SO5_RS14170, SO5_RS15995, SO5_RS04955, SO5_RS16200, SO5_RS09300, SO5_RS05020, SO5_RS08515, SO5_RS18355, SO5_RS04980, SO5_RS16030, SO5_RS04270, SO5_RS17310, SO5_RS09470, SO5_RS16025, SO5_RS05050, SO5_RS04960, SO5_RS20205, SO5_RS10465, SO5_RS05090, SO5_RS20200, SO5_RS12230, SO5_RS12060, SO5_RS19575, SO5_RS10825, SO5_RS10470, SO5_RS13835, SO5_RS04210

Subsystem: Exchange/demand reaction